AGORA2 Helicobacter pylori GAM245Ai: Tryptophan metabolism
Organism: Helicobacter pylori GAM245Ai
12 reactions and 18 genes.
Reactions are grouped by the subsystem they have in other AGORA2 strains.

reaction | equation | compartment | EC | gene rule | PMID
ACACT1r: Acetyl Coenzyme A C-Acetyltransferase | 2 Acetyl-CoA <-> Acetoacetyl-CoA + Coenzyme A | cytoplasm | 2.3.1.9 | HMPREF1408_RS10050 or WP_001946569.1 or HMPREF1408_RS10050 | -
ANS: anthranilate synthase | chorismate + L-glutamine -> anthranilate + L-glutamate + proton + Pyruvate | cytoplasm | 4.1.3.27 | 1159036.3.1469_2.peg or 1159036.3.1470_1.peg | -
ANPRT: anthranilate phosphoribosyltransferase | anthranilate + 5-Phospho-alpha-D-ribose 1-diphosphate -> Diphosphate + N-(5-Phospho-D-ribosyl)anthranilate | cytoplasm | 2.4.2.18 | 1159036.3.1468_5.peg | -
PRAI: phosphoribosylanthranilate isomerase | N-(5-Phospho-D-ribosyl)anthranilate <-> 1-(2-Carboxyphenylamino)-1-deoxy-D-ribulose 5-phosphate | cytoplasm | 5.3.1.24 | 1159036.3.1467_9_6.peg | -
IGPS: indole-3-glycerol-phosphate synthase | 1-(2-Carboxyphenylamino)-1-deoxy-D-ribulose 5-phosphate + proton -> C-(3-Indolyl)-glycerol 3-phosphate + Carbon dioxide + Water | cytoplasm | 4.1.1.48 | 1159036.3.1467_9_6.peg | -
TRPS1: tryptophan synthase (indoleglycerol phosphate) | C-(3-Indolyl)-glycerol 3-phosphate + L-serine -> Glyceraldehyde 3-phosphate + Water + L-tryptophan | cytoplasm | 4.2.1.20 | 1159036.3.1465_10.peg or 1159036.3.1466_11.peg | -
TRPS3r: (1S,2R)-1-C-(indol-3-yl)glycerol 3-phosphate | C-(3-Indolyl)-glycerol 3-phosphate <-> Glyceraldehyde 3-phosphate + Indole | cytoplasm | 4.2.1.20 | (HMPREF1408_RS04920 and HMPREF1408_RS04925) or HMPREF1408_RS05490 | -
TRPS2: tryptophan synthase (indole) | Indole + L-serine -> Water + L-tryptophan | cytoplasm | 4.2.1.122, 4.2.1.20 | (HMPREF1408_RS04920 and HMPREF1408_RS04925) or HMPREF1408_RS05490 | -
ANS2: anthranilate synthase 2 | chorismate + Ammonium -> anthranilate + Water + proton + Pyruvate | cytoplasm | 4.1.3.27 | HMPREF1408_RS04945 and HMPREF1408_RS04940 | -
FEDHPNTOR: 5-(2-Formylethyl)-4,6-dihydroxypicolinate: NADP+ Oxidoreductase | 5-(beta-Formylethyl)-4,6-dihydroxypicolinate + Water + Nicotinamide adenine dinucleotide phosphate <-> 5-(beta-Carboxyethyl)-4,6-dihydroxypicolinate + 2 proton + Nicotinamide adenine dinucleotide phosphate - reduced | cytoplasm | - | WP_001945903.1 or HMPREF1408_RS05815 | -
FEDHPOR: 5-(2-Formylethyl)-4,6-dihydroxypicolinate: NAD+ Oxidoreductase | 5-(beta-Formylethyl)-4,6-dihydroxypicolinate + Water + Nicotinamide adenine dinucleotide <-> 5-(beta-Carboxyethyl)-4,6-dihydroxypicolinate + 2 proton + Nicotinamide adenine dinucleotide - reduced | cytoplasm | - | WP_001945903.1 or HMPREF1408_RS05815 | -
HMR_4227: Catalase | 2 3-hydroxyanthranilate + 4 O2 -> Cinnavalininate + 2 Hydrogen peroxide + 4 proton + 2 superoxide | cytoplasm | 1.11.1.6 | WP_000247378.1 or HMPREF1408_RS10290 or HMPREF1408_RS04610 | -